Path2Models BMID000000142327: Glycolysis / Gluconeogenesis
Organism: Staphylococcus aureus M1
45 reactions and 49 genes.
The model assigns no subsystems; reactions are grouped by the KEGG pathway of their KEGG reaction, so a group may be only a fragment of its pathway. Arrows are two-way because the pipeline did not curate directions.

1. D-fructose-1,6-bisphosphate D-glyceraldehyde-3-phosphate-lyase (glycerone-phosphate-forming), EC 4.1.2.13
   D-fructofuranose 1,6-bisphosphate(4-) ⇌ D-glyceraldehyde 3-phosphate + glycerone phosphate  (intracellular)
   Genes: BN843_21620 or BN843_26420

2. D-glyceraldehyde-3-phosphate:NAD+ oxidoreductase (phosphorylating), EC 1.2.1.12, 1.2.1.13, 1.2.1.59
   H(+) + NADH(2-) + 3-phosphonato-D-glyceroyl phosphate(4-) ⇌ D-glyceraldehyde 3-phosphate + NAD(+) + phosphate  (intracellular)
   Genes: BN843_16870 or BN843_7730

3. D-glyceraldehyde-3-phosphate aldose-ketose-isomerase, EC 5.3.1.1
   glycerone phosphate ⇌ D-glyceraldehyde 3-phosphate  (intracellular)
   Genes: BN843_7750

4. D-glyceraldehyde-3-phosphate:NADP+ oxidoreductase (phosphorylating), EC 1.2.1.13, 1.2.1.59
   H(+) + 3-phosphonato-D-glyceroyl phosphate(4-) + NADPH ⇌ NADP(+) + D-glyceraldehyde 3-phosphate + phosphate  (intracellular)
   Genes: BN843_16870 or BN843_7730

5. Acetaldehyde:NADP+ oxidoreductase, EC 1.2.1.3, 1.2.1.4, 1.2.1.5
   H2O + NADP(+) + acetaldehyde ⇌ 2 H(+) + acetate + NADPH  (intracellular)
   Genes: BN843_1730 or BN843_19610 or BN843_21590

6. Acetaldehyde:NAD+ oxidoreductase, EC 1.17.1.4, 1.2.1.18, 1.2.1.19, 1.2.1.21, 1.2.1.22, 1.2.1.24, 1.2.1.28, 1.2.1.3, 1.2.1.31, 1.2.1.32, 1.2.1.36, 1.2.1.39, 1.2.1.41, 1.2.1.46, 1.2.1.47, 1.2.1.48, 1.2.1.5, 1.2.1.69, 1.2.1.8, 1.5.1.12
   H2O + acetaldehyde + NAD(+) ⇌ 2 H(+) + NADH(2-) + acetate  (intracellular)
   Genes: BN843_1730 or BN843_19610 or BN843_21590

7. Acetate:CoA ligase (AMP-forming), EC 6.2.1.1
   diphosphate(3-) + AMP + acetyl-CoA(4-) ⇌ CoA + acetate + ATP  (intracellular)
   Genes: BN843_17360 or BN843_26440

8. Acetate:CoA ligase (ADP-forming), EC 6.2.1.13
   CoA + acetate + ATP ⇌ acetyl-CoA(4-) + ADP + phosphate  (intracellular)
   Genes: BN843_17360 or BN843_26440

9. acetyl-CoA:enzyme N6-(dihydrolipoyl)lysine S-acetyltransferase, EC 2.3.1.12
   dihydrolipoylprotein + acetyl-CoA(4-) ⇌ CoA + [Dihydrolipoyllysine-residue acetyltransferase] S-acetyldihydrolipoyllysine  (intracellular)
   Genes: BN843_10000 or BN843_10010 or BN843_15240 or BN843_9980 or BN843_9990

10. R03270, EC 1.2.4.1
   H(+) + [Dihydrolipoyllysine-residue acetyltransferase] S-acetyldihydrolipoyllysine + Thiamine diphosphate ⇌ 2-Hydroxyethyl-ThPP + Enzyme N6-(lipoyl)lysine  (intracellular)
   Genes: BN843_9980 or BN843_9990 or BN843_10000 or BN843_10010 or BN843_15240

11. pyruvate:thiamin diphosphate acetaldehydetransferase (decarboxylating), EC 1.2.4.1, 2.2.1.6, 4.1.1.1
   H(+) + H(+) + pyruvate + Thiamine diphosphate ⇌ CO(2) + 2-Hydroxyethyl-ThPP  (intracellular)
   Genes: BN843_9980 or BN843_9990 or BN843_20870 or BN843_20880 or BN843_22490 or BN843_10000 or BN843_10010 or BN843_15240

12. ATP:oxaloacetate carboxy-lyase (transphosphorylating;phosphoenolpyruvate-forming), EC 4.1.1.49
   CO(2) + ADP + phosphoenolpyruvate ⇌ ATP + oxaloacetate  (intracellular)
   Genes: BN843_17930

13. GTP:oxaloacetate carboxy-lyase (adding GTP;phosphoenolpyruvate-forming), EC 4.1.1.32
   H(+) + oxaloacetate + GTP ⇌ CO(2) + GDP(2-) + phosphoenolpyruvate  (intracellular)
   Genes: BN843_17930

14. pyruvate:ferredoxin 2-oxidoreductase (CoA-acetylating), EC 1.2.7.-, 1.2.7.1
   H(+) + CO(2) + reduced ferredoxin + acetyl-CoA(4-) ⇌ CoA + oxidized ferredoxin + pyruvate  (intracellular)
   Genes: BN843_10000 or BN843_10010 or BN843_15240 or BN843_2240 or BN843_9980 or BN843_9990

15. (S)-Lactate:NAD+ oxidoreductase, EC 1.1.1.27
   H(+) + NADH(2-) + pyruvate ⇌ (S)-lactate + NAD(+)  (intracellular)
   Genes: BN843_2390 or BN843_26380

16. ethanol:NAD+ oxidoreductase, EC 1.1.1.1, 1.1.1.6, 1.1.1.71, 1.1.1.78
   H(+) + NADH(2-) + acetaldehyde ⇌ ethanol + NAD(+)  (intracellular)
   Genes: BN843_1530 or BN843_6090

17. Ethanol:NADP+ oxidoreductase, EC 1.1.1.1, 1.1.1.184, 1.1.1.191, 1.1.1.2, 1.1.1.21, 1.1.1.215, 1.1.1.263, 1.1.1.265, 1.1.1.283, 1.1.1.71, 1.1.1.72, 1.1.1.79, 1.1.1.91
   H(+) + NADPH + acetaldehyde ⇌ ethanol + NADP(+)  (intracellular)
   Genes: BN843_1530 or BN843_6090

18. ethanol:cytochrome c oxidoreductase, EC 1.1.2.8
   2 H(+) + 2 ferrocytochrome c + acetaldehyde ⇌ 2 ferricytochrome c + ethanol  (intracellular)
   Genes: BN843_1530 or BN843_6090

19. ethanol:cytochrome c oxidoreductase, EC 1.1.2.7
   2 H(+) + 2 a reduced cytochrome cL + acetaldehyde ⇌ ethanol + 2 Cytochrome cL  (intracellular)
   Genes: BN843_1530 or BN843_6090

20. enzyme N6-(dihydrolipoyl)lysine:NAD+ oxidoreductase, EC 1.8.1.4
   H(+) + NADH(2-) + Enzyme N6-(lipoyl)lysine ⇌ dihydrolipoylprotein + NAD(+)  (intracellular)
   Genes: BN843_10010 or BN843_15240 or BN843_11970 or BN843_11980 or BN843_13280 or BN843_13290 or BN843_15210 or BN843_15220 or BN843_15230 or BN843_10000 or BN843_9980 or BN843_9990

21. ATP:pyruvate 2-O-phosphotransferase, EC 2.7.1.40
   pyruvate + ATP ⇌ H(+) + ADP + phosphoenolpyruvate  (intracellular)
   Genes: BN843_17010 or BN843_14040

22. 2-phospho-D-glycerate hydro-lyase (phosphoenolpyruvate-forming), EC 4.2.1.11
   H2O + phosphoenolpyruvate ⇌ 2-phospho-D-glycerate  (intracellular)
   Genes: BN843_7770

23. 2-Phospho-D-glycerate 2,3-phosphomutase, EC 5.4.2.1, 5.4.2.4
   3-phospho-D-glycerate ⇌ 2-phospho-D-glycerate  (intracellular)
   Genes: BN843_24570 or BN843_3820 or BN843_7760 or BN843_8000

24. ITP:oxaloacetate carboxy-lyase (adding ITP; phosphoenolpyruvate-forming), EC 4.1.1.32, 4.1.1.49
   H(+) + CO(2) + phosphoenolpyruvate + IDP ⇌ ITP(3-) + oxaloacetate  (intracellular)
   Genes: BN843_17930

25. ATP:D-fructose-6-phosphate 1-phosphotransferase, EC 2.7.1.11
   H(+) + D-fructofuranose 1,6-bisphosphate(4-) + ADP ⇌ ATP + beta-D-fructofuranose 6-phosphate(2-)  (intracellular)
   Genes: BN843_17020 or BN843_25520

26. D-Fructose-1,6-bisphosphate 1-phosphohydrolase, EC 3.1.3.11
   H2O + D-fructofuranose 1,6-bisphosphate(4-) ⇌ beta-D-fructofuranose 6-phosphate(2-) + phosphate  (intracellular)
   Genes: BN843_25520 or BN843_17020

27. alpha-D-Glucose 6-phosphate ketol-isomerase, EC 5.3.1.9
   beta-D-fructofuranose 6-phosphate(2-) ⇌ alpha-D-glucose 6-phosphate(2-)  (intracellular)
   Genes: BN843_8670

28. Protein-N(pai)-phosphohistidine:sugar N(pai)-phosphotransferase, EC 2.7.1.69
   2 H(+) + alpha-D-glucose 6-phosphate(2-) + Protein histidine ⇌ D-glucopyranose + Protein N(pi)-phospho-L-histidine  (intracellular)
   Genes: BN843_13390 or BN843_2410

29. Protein-N(pai)-phosphohistidine:sugar N(pai)-phosphotransferase, EC 2.7.1.69
   2 H(+) + arbutin 6-phosphate + Protein histidine ⇌ hydroquinone O-beta-D-glucopyranoside + Protein N(pi)-phospho-L-histidine  (intracellular)
   Genes: BN843_13390 or BN843_23610

30. Protein-N(pai)-phosphohistidine:sugar N(pai)-phosphotransferase, EC 2.7.1.69
   2 H(+) + salicin-6-phosphate + Protein histidine ⇌ salicin + Protein N(pi)-phospho-L-histidine  (intracellular)
   Genes: BN843_13390

31. alpha-D-Glucose 1-phosphate 1,6-phosphomutase, EC 5.4.2.10, 5.4.2.2, 5.4.2.5, 5.4.2.6, 5.4.2.8
   alpha-D-glucose 6-phosphate(2-) ⇌ alpha-D-glucose 1-phosphate(2-)  (intracellular)
   Genes: BN843_25290

32. alpha-D-Glucose 6-phosphate ketol-isomerase, EC 5.1.3.15, 5.3.1.9
   alpha-D-glucose 6-phosphate(2-) ⇌ beta-D-glucose 6-phosphate(2-)  (intracellular)
   Genes: BN843_8670

33. D-glucose-6-phosphate aldose-ketose-isomerase, EC 5.3.1.9
   beta-D-fructofuranose 6-phosphate(2-) ⇌ beta-D-glucose 6-phosphate(2-)  (intracellular)
   Genes: BN843_8670

34. ATP:beta-D-glucose 6-phosphotransferase, EC 2.7.1.1, 2.7.1.2
   H(+) + beta-D-glucose 6-phosphate(2-) + ADP ⇌ beta-D-glucose + ATP  (intracellular)
   Genes: BN843_15520

35. D-glucose 1-epimerase, EC 5.1.3.3
   beta-D-glucose ⇌ alpha-D-glucose  (intracellular)
   Genes: BN843_23790

36. ATP:alpha-D-glucose 6-phosphotransferase, EC 2.7.1.1, 2.7.1.2
   H(+) + alpha-D-glucose 6-phosphate(2-) + ADP ⇌ ATP + alpha-D-glucose  (intracellular)
   Genes: BN843_15520

37. alpha-D-Glucose 6-phosphate phosphohydrolase, EC 3.1.3.9
   H2O + alpha-D-glucose 6-phosphate(2-) ⇌ phosphate + alpha-D-glucose  (intracellular)
   Genes: BN843_15520

38. Polyphosphate:D-glucose 6-phosphotransferase, EC 2.7.1.63
   an oligophosphate + alpha-D-glucose ⇌ an oligophosphate + alpha-D-glucose 6-phosphate(2-)  (intracellular)
   Genes: BN843_15520

39. Polyphosphate:D-glucose 6-phosphotransferase, EC 2.7.1.63
   beta-D-glucose + an oligophosphate ⇌ an oligophosphate + beta-D-glucose 6-phosphate(2-)  (intracellular)
   Genes: BN843_15520

40. Arbutin 6-phosphate glucohydrolase, EC 3.2.1.86
   H2O + arbutin 6-phosphate ⇌ hydroquinone + beta-D-glucose 6-phosphate(2-)  (intracellular)
   Genes: BN843_2650

41. Salicin 6-phosphate glucohydrolase, EC 3.2.1.86
   H2O + salicin-6-phosphate ⇌ salicyl alcohol + beta-D-glucose 6-phosphate(2-)  (intracellular)
   Genes: BN843_2650

42. ADP:D-glucose 6-phosphotransferase, EC 2.7.1.147
   H(+) + AMP + beta-D-glucose 6-phosphate(2-) ⇌ beta-D-glucose + ADP  (intracellular)
   Genes: BN843_15520

43. ADP:D-glucose 6-phosphotransferase, EC 2.7.1.147
   H(+) + AMP + alpha-D-glucose 6-phosphate(2-) ⇌ ADP + alpha-D-glucose  (intracellular)
   Genes: BN843_15520

44. ADP:D-fructose-6-phosphate 1-phosphotransferase, EC 2.7.1.146
   H(+) + AMP + D-fructofuranose 1,6-bisphosphate(4-) ⇌ ADP + beta-D-fructofuranose 6-phosphate(2-)  (intracellular)
   Genes: BN843_17020 or BN843_25520

45. ATP:3-phospho-D-glycerate 1-phosphotransferase, EC 2.7.2.3
   3-phosphonato-D-glyceroyl phosphate(4-) + ADP ⇌ 3-phospho-D-glycerate + ATP  (intracellular)
   Genes: BN843_7740